Transport in an organism or community that the file does not name (part 62 of 110)
Subsystem of modelKMX_EST (edkerk/pcSecYeastSpecies), a genome-scale metabolic model of an organism or community that the file does not name. It holds 21473 reactions and 269 genes.
The model file names no subsystems; reactions are grouped by the subsystem or pathway that their identifiers have in BiGG, VMH, KEGG or MetaCyc, so a group may be only a fragment of its pathway.

10372. KLMA 40245 mature LDSV Arf1p Sec3p Sec5p Sec6p Sec8p Sec10p Sec15p Exo70p Exo84p Sec4p Chc1p Clc1p (KLMA_40245_LDSV_sec_Arf1p_Sec3p_Sec5p_Sec6p_Sec8p_Sec10p_Sec15p_Exo70p_Exo84p_Sec4p_Chc1p_Clc1p_complex)
   H2O [cytoplasm] + GTP [cytoplasm] + KLMA 40245 mature[Golgi] [Golgi] → H+ [cytoplasm] + phosphate [cytoplasm] + GDP [cytoplasm] + KLMA_40245_folding [cell envelope]

10373. r_1220_4_complex_formation
   KLMA_40245_folding [cell envelope] → r 1220 4 complex [cytoplasm]

10374. r_1221_3_complex_formation
   KLMA_40245_folding [cell envelope] → r 1221 3 complex [cytoplasm]

10375. r_1224_3_complex_formation
   KLMA_40245_folding [cell envelope] → r 1224 3 complex [cytoplasm]

10376. r_1226_3_complex_formation
   KLMA_40245_folding [cell envelope] → r 1226 3 complex [cytoplasm]

10377. r_1233_3_complex_formation
   KLMA_40245_folding [cell envelope] → r 1233 3 complex [cytoplasm]

10378. r_1235_3_complex_formation
   KLMA_40245_folding [cell envelope] → r 1235 3 complex [cytoplasm]

10379. r_1237_3_complex_formation
   KLMA_40245_folding [cell envelope] → r 1237 3 complex [cytoplasm]

10380. r_1238_4_complex_formation
   KLMA_40245_folding [cell envelope] → r 1238 4 complex [cytoplasm]

10381. r_1239_3_complex_formation
   KLMA_40245_folding [cell envelope] → r 1239 3 complex [cytoplasm]

10382. r_1243_6_complex_formation
   KLMA_40245_folding [cell envelope] → r 1243 6 complex [cytoplasm]

10383. r_1244_4_complex_formation
   KLMA_40245_folding [cell envelope] → r 1244 4 complex [cytoplasm]

10384. r_1245_3_complex_formation
   KLMA_40245_folding [cell envelope] → r 1245 3 complex [cytoplasm]

10385. r_1246_4_complex_formation
   KLMA_40245_folding [cell envelope] → r 1246 4 complex [cytoplasm]

10386. r_1247_3_complex_formation
   KLMA_40245_folding [cell envelope] → r 1247 3 complex [cytoplasm]

10387. r_1248_7_complex_formation
   KLMA_40245_folding [cell envelope] → r 1248 7 complex [cytoplasm]

10388. r_1249_3_complex_formation
   KLMA_40245_folding [cell envelope] → r 1249 3 complex [cytoplasm]

10389. r_1250_4_complex_formation
   KLMA_40245_folding [cell envelope] → r 1250 4 complex [cytoplasm]

10390. r_1251_3_complex_formation
   KLMA_40245_folding [cell envelope] → r 1251 3 complex [cytoplasm]

10391. r_1252_4_complex_formation
   KLMA_40245_folding [cell envelope] → r 1252 4 complex [cytoplasm]

10392. r_1253_3_complex_formation
   KLMA_40245_folding [cell envelope] → r 1253 3 complex [cytoplasm]

10393. r_1254_4_complex_formation
   KLMA_40245_folding [cell envelope] → r 1254 4 complex [cytoplasm]

10394. r_1255_3_complex_formation
   KLMA_40245_folding [cell envelope] → r 1255 3 complex [cytoplasm]

10395. r_1256_7_complex_formation
   KLMA_40245_folding [cell envelope] → r 1256 7 complex [cytoplasm]

10396. r_1257_3_complex_formation
   KLMA_40245_folding [cell envelope] → r 1257 3 complex [cytoplasm]

10397. r_1258_4_complex_formation
   KLMA_40245_folding [cell envelope] → r 1258 4 complex [cytoplasm]

10398. r_1259_3_complex_formation
   KLMA_40245_folding [cell envelope] → r 1259 3 complex [cytoplasm]

10399. r_1260_7_complex_formation
   KLMA_40245_folding [cell envelope] → r 1260 7 complex [cytoplasm]

10400. r_1261_3_complex_formation
   KLMA_40245_folding [cell envelope] → r 1261 3 complex [cytoplasm]

10401. r_1262_4_complex_formation
   KLMA_40245_folding [cell envelope] → r 1262 4 complex [cytoplasm]

10402. r_1263_3_complex_formation
   KLMA_40245_folding [cell envelope] → r 1263 3 complex [cytoplasm]

10403. r_1264_4_complex_formation
   KLMA_40245_folding [cell envelope] → r 1264 4 complex [cytoplasm]

10404. r_1265_3_complex_formation
   KLMA_40245_folding [cell envelope] → r 1265 3 complex [cytoplasm]

10405. r_1266_4_complex_formation
   KLMA_40245_folding [cell envelope] → r 1266 4 complex [cytoplasm]

10406. r_1267_3_complex_formation
   KLMA_40245_folding [cell envelope] → r 1267 3 complex [cytoplasm]

10407. r_1268_4_complex_formation
   KLMA_40245_folding [cell envelope] → r 1268 4 complex [cytoplasm]

10408. r_1269_3_complex_formation
   KLMA_40245_folding [cell envelope] → r 1269 3 complex [cytoplasm]

10409. r_1270_4_complex_formation
   KLMA_40245_folding [cell envelope] → r 1270 4 complex [cytoplasm]

10410. r_1271_3_complex_formation
   KLMA_40245_folding [cell envelope] → r 1271 3 complex [cytoplasm]

10411. r_1272_4_complex_formation
   KLMA_40245_folding [cell envelope] → r 1272 4 complex [cytoplasm]

10412. r_1273_3_complex_formation
   KLMA_40245_folding [cell envelope] → r 1273 3 complex [cytoplasm]

10413. r_1274_4_complex_formation
   KLMA_40245_folding [cell envelope] → r 1274 4 complex [cytoplasm]

10414. r_1275_3_complex_formation
   KLMA_40245_folding [cell envelope] → r 1275 3 complex [cytoplasm]

10415. r_1282_4_complex_formation
   KLMA_40245_folding [cell envelope] → r 1282 4 complex [cytoplasm]

10416. r_1283_3_complex_formation
   KLMA_40245_folding [cell envelope] → r 1283 3 complex [cytoplasm]

10417. r_1284_4_complex_formation
   KLMA_40245_folding [cell envelope] → r 1284 4 complex [cytoplasm]

10418. r_1285_3_complex_formation
   KLMA_40245_folding [cell envelope] → r 1285 3 complex [cytoplasm]

10419. r_1293_3_complex_formation
   KLMA_40245_folding [cell envelope] → r 1293 3 complex [cytoplasm]

10420. r_1294_4_complex_formation
   KLMA_40245_folding [cell envelope] → r 1294 4 complex [cytoplasm]

10421. r_1295_3_complex_formation
   KLMA_40245_folding [cell envelope] → r 1295 3 complex [cytoplasm]

10422. r_1297_6_complex_formation
   KLMA_40245_folding [cell envelope] → r 1297 6 complex [cytoplasm]

10423. KLMA_40257 Signal peptidase (KLMA_40257_co_translation_TC_sec_SPC_complex)
   H2O [cytoplasm] + KLMA 40257 translocate 3 [cytoplasm] → KLMA_40257 [endoplasmic reticulum] + KLMA_40257_sp [endoplasmic reticulum]

10424. KLMA_40257_ERNG_NG_OSTC_complex ER N-glycosylation (KLMA_40257_ERNG_NG_sec_OSTC_complex)
   2 Glucose(3)Mannose(9)GlucoseNAc(2)-PP-dolichol [endoplasmic reticulum] + KLMA_40257 [endoplasmic reticulum] → 2 dolichyl phosphate[endoplasmic reticulum] + KLMA_40257_G3M9 [endoplasmic reticulum]

10425. KLMA_40257_export sp to cytosol (KLMA_40257_export_sp_to_c)
   KLMA_40257_sp [endoplasmic reticulum] → KLMA 40257 sp [cytoplasm]

10426. KLMA 40257 M9 ERADM sec Sbh1p Sss1p Ssh1p Cdc48p Ubx2p Ufd1p Npl4p complex (KLMA_40257_ERADM_sec_Sbh1p_Sss1p_Ssh1p_Cdc48p_Ubx2p_Ufd1p_Npl4p_complex)
   8 Ubiquitin for Transfer [cytoplasm] + KLMA_40257_M9_misf_G5 [endoplasmic reticulum] → 8 Ubiquitin [cytoplasm] + KLMA 40257 M9 misf G6 [cytoplasm]

10427. KLMA 40257 M9 ERAD sec Dsk2p Rad23p Png1p Uba1p complex (KLMA_40257_ERAD7A_sec_Dsk2p_Rad23p_Png1p_Uba1p_complex)
   KLMA 40257 M9 misf G6 [cytoplasm] → 4 N-acetyl-alpha-D-glucosamine 1-phosphate [cytoplasm] + 14 D-mannose [endoplasmic reticulum] + KLMA 40257 misfolding [cytoplasm]

10428. KLMA 40257 M8 GNG G4 mature GLER COPI formation Arf1p Gea1p Gea2p Rer1p Erd2p Cop1p Sec26p Sec27p Sec21p Ret2p Sec28p Ret3p (KLMA_40257_GLER_COPI_formation_sec_Arf1p_Gea1p_Gea2p_Rer1p_Erd2p_Cop1p_Sec26p_Sec27p_Sec21p_Ret2p_Sec28p_Ret3p_complex)
   2 H2O [cytoplasm] + 2 GTP [cytoplasm] + KLMA 40257 M8 GNG G4 mature[Golgi] [Golgi] → 2 H+ [cytoplasm] + 2 phosphate [cytoplasm] + 2 GDP [cytoplasm] + KLMA 40257 M8 GNG G4 mature COPI G1 [cytoplasm]

10429. KLMA 40257 M8 GNG G4 mature GLER COPI uncoating and fission Rer1p Ret2p Cop1p Sec27p Sec21p Bet1p (KLMA_40257_GLER_COPI_uncoating_and_fission_sec_Rer1p_Ret2p_Cop1p_Sec27p_Sec21p_Bet1p_complex)
   KLMA 40257 M8 GNG G4 mature COPI G1 [cytoplasm] → KLMA_40257_mature [endoplasmic reticulum]

10430. KLMA_40257_M8_GNG_G4_mature_GLER3_final demand (KLMA_40257_GLER3_Final_demand)
   KLMA_40257_mature [endoplasmic reticulum] → KLMA_40257_folding [endoplasmic reticulum membrane]

10431. r_0908_4_fwd_complex_formation
   KLMA_40257_folding [endoplasmic reticulum membrane] → r 0908 4 fwd complex [cytoplasm]

10432. r_0908_4_rvs_complex_formation
   KLMA_40257_folding [endoplasmic reticulum membrane] → r 0908 4 rvs complex [cytoplasm]

10433. Importing KLMA_40259 into m (KLMA_40259_importing_m)
   KLMA 40259 peptide [cytoplasm] → KLMA 40259 peptide [mitochondrion]

10434. export KLMA_40259 subunit from m (KLMA_40259_subunit_export_m)
   KLMA 40259 subunit [mitochondrion] → KLMA 40259 subunit [cytoplasm]

10435. KLMA_40266_Post_translation_PSTA_sec_BIP_NEFS_complex
   20 ATP [cytoplasm] + 20 H2O [cytoplasm] + KLMA 40266 translocate 3 [cytoplasm] → 20 H+ [cytoplasm] + 20 ADP [cytoplasm] + 20 phosphate [cytoplasm] + KLMA_40266 [endoplasmic reticulum]

10436. KLMA_40266_Survaliancecplx formation of misfoled protein_Yos9p_Hrd1p_Hrd3p (KLMA_40266_ERADL_sec_Sbh1p_Sss1p_Ssh1p_Cdc48p_Ubx2p_Ufd1p_Npl4p_complex)
   8 Ubiquitin for Transfer [cytoplasm] + KLMA_40266_misf_G5 [endoplasmic reticulum] → 8 Ubiquitin [cytoplasm] + KLMA 40266 misf G6 [cytoplasm]

10437. KLMA 40266 mature GLER COPI formation Arf1p Gea1p Gea2p Rer1p Erd2p Cop1p Sec26p Sec27p Sec21p Ret2p Sec28p Ret3p (KLMA_40266_GLER_COPI_formation_sec_Arf1p_Gea1p_Gea2p_Rer1p_Erd2p_Cop1p_Sec26p_Sec27p_Sec21p_Ret2p_Sec28p_Ret3p_complex)
   2 H2O [cytoplasm] + 2 GTP [cytoplasm] + KLMA 40266 mature[Golgi] [Golgi] → 2 H+ [cytoplasm] + 2 phosphate [cytoplasm] + 2 GDP [cytoplasm] + KLMA 40266 mature COPI G1 [cytoplasm]

10438. KLMA 40266 mature GLER COPI uncoating and fission Rer1p Ret2p Cop1p Sec27p Sec21p Bet1p (KLMA_40266_GLER_COPI_uncoating_and_fission_sec_Rer1p_Ret2p_Cop1p_Sec27p_Sec21p_Bet1p_complex)
   KLMA 40266 mature COPI G1 [cytoplasm] → KLMA_40266_mature [endoplasmic reticulum]

10439. KLMA_40267 Signal peptidase (KLMA_40267_co_translation_TC_sec_SPC_complex)
   H2O [cytoplasm] + KLMA 40267 translocate 3 [cytoplasm] → KLMA_40267 [endoplasmic reticulum] + KLMA_40267_sp [endoplasmic reticulum]

10440. KLMA_40267_OG_EROG_Pmt2p_Pmt5p_Pmt1p_Pmt6p_Pmt4p_Pmt3p_complex ER O-glycosylation (KLMA_40267_OG_EROG_sec_Pmt2p_Pmt5p_Pmt1p_Pmt6p_Pmt4p_Pmt3p_complex)
   dolichyl D-mannosyl phosphate [endoplasmic reticulum] + KLMA_40267 [endoplasmic reticulum] → dolichyl phosphate[endoplasmic reticulum] + KLMA_40267_OG_M1 [endoplasmic reticulum]

10441. KLMA_40267_OG_M1_ERNG_NG_OSTC_complex ER N-glycosylation (KLMA_40267_ERNG_NG_sec_OSTC_complex)
   2 Glucose(3)Mannose(9)GlucoseNAc(2)-PP-dolichol [endoplasmic reticulum] + KLMA_40267_OG_M1 [endoplasmic reticulum] → 2 dolichyl phosphate[endoplasmic reticulum] + KLMA_40267_OG_M1_G3M9 [endoplasmic reticulum]

10442. KLMA_40267_export sp to cytosol (KLMA_40267_export_sp_to_c)
   KLMA_40267_sp [endoplasmic reticulum] → KLMA 40267 sp [cytoplasm]

10443. KLMA_40267_OG_M1_M9_Survaliancecplx formation of misfoled protein_Yos9p_Hrd1p_Hrd3p (KLMA_40267_ERADL_sec_Sbh1p_Sss1p_Ssh1p_Cdc48p_Ubx2p_Ufd1p_Npl4p_complex)
   8 Ubiquitin for Transfer [cytoplasm] + KLMA_40267_OG_M1_M9_misf_G5 [endoplasmic reticulum] → 8 Ubiquitin [cytoplasm] + KLMA 40267 OG M1 M9 misf G6 [cytoplasm]

10444. KLMA 40267 OG M1 M9 ERAD sec Dsk2p Rad23p Png1p Uba1p complex (KLMA_40267_ERAD7A_sec_Dsk2p_Rad23p_Png1p_Uba1p_complex)
   KLMA 40267 OG M1 M9 misf G6 [cytoplasm] → 4 N-acetyl-alpha-D-glucosamine 1-phosphate [cytoplasm] + 15 D-mannose [endoplasmic reticulum] + KLMA 40267 misfolding [cytoplasm]

10445. KLMA_40309 Signal peptidase (KLMA_40309_co_translation_TC_sec_SPC_complex)
   H2O [cytoplasm] + KLMA 40309 translocate 3 [cytoplasm] → KLMA_40309 [endoplasmic reticulum] + KLMA_40309_sp [endoplasmic reticulum]

10446. KLMA_40309_export sp to cytosol (KLMA_40309_export_sp_to_c)
   KLMA_40309_sp [endoplasmic reticulum] → KLMA 40309 sp [cytoplasm]

10447. KLMA_40309_ERADM_sec_Sbh1p_Sss1p_Ssh1p_Cdc48p_Ubx2p_Ufd1p_Npl4p_complex
   8 Ubiquitin for Transfer [cytoplasm] + KLMA_40309_misf_G5 [endoplasmic reticulum] → 8 Ubiquitin [cytoplasm] + KLMA 40309 misf G6 [cytoplasm]

10448. KLMA 40309 mature GLER COPI formation Arf1p Gea1p Gea2p Rer1p Erd2p Cop1p Sec26p Sec27p Sec21p Ret2p Sec28p Ret3p (KLMA_40309_GLER_COPI_formation_sec_Arf1p_Gea1p_Gea2p_Rer1p_Erd2p_Cop1p_Sec26p_Sec27p_Sec21p_Ret2p_Sec28p_Ret3p_complex)
   2 H2O [cytoplasm] + 2 GTP [cytoplasm] + KLMA 40309 mature[Golgi] [Golgi] → 2 H+ [cytoplasm] + 2 phosphate [cytoplasm] + 2 GDP [cytoplasm] + KLMA 40309 mature COPI G1 [cytoplasm]

10449. KLMA 40309 mature GLER COPI uncoating and fission Rer1p Ret2p Cop1p Sec27p Sec21p Bet1p (KLMA_40309_GLER_COPI_uncoating_and_fission_sec_Rer1p_Ret2p_Cop1p_Sec27p_Sec21p_Bet1p_complex)
   KLMA 40309 mature COPI G1 [cytoplasm] → KLMA_40309_mature [endoplasmic reticulum]

10450. KLMA_40309_mature_GLER3_final demand (KLMA_40309_GLER3_Final_demand)
   KLMA_40309_mature [endoplasmic reticulum] → KLMA_40309_folding [endoplasmic reticulum membrane]

10451. r_1223_19_complex_formation
   KLMA_40309_folding [endoplasmic reticulum membrane] → r 1223 19 complex [cytoplasm]

10452. r_1225_19_complex_formation
   KLMA_40309_folding [endoplasmic reticulum membrane] → r 1225 19 complex [cytoplasm]

10453. r_1227_18_complex_formation
   KLMA_40309_folding [endoplasmic reticulum membrane] → r 1227 18 complex [cytoplasm]

10454. r_1229_18_complex_formation
   KLMA_40309_folding [endoplasmic reticulum membrane] → r 1229 18 complex [cytoplasm]

10455. r_1231_18_complex_formation
   KLMA_40309_folding [endoplasmic reticulum membrane] → r 1231 18 complex [cytoplasm]

10456. r_1280_18_complex_formation
   KLMA_40309_folding [endoplasmic reticulum membrane] → r 1280 18 complex [cytoplasm]

10457. r_1287_18_complex_formation
   KLMA_40309_folding [endoplasmic reticulum membrane] → r 1287 18 complex [cytoplasm]

10458. r_1290_18_complex_formation
   KLMA_40309_folding [endoplasmic reticulum membrane] → r 1290 18 complex [cytoplasm]

10459. r_1300_17_complex_formation
   KLMA_40309_folding [endoplasmic reticulum membrane] → r 1300 17 complex [cytoplasm]

10460. r_1302_18_complex_formation
   KLMA_40309_folding [endoplasmic reticulum membrane] → r 1302 18 complex [cytoplasm]

10461. KLMA_40337 Signal peptidase (KLMA_40337_co_translation_TC_sec_SPC_complex)
   H2O [cytoplasm] + KLMA 40337 translocate 3 [cytoplasm] → KLMA_40337 [endoplasmic reticulum] + KLMA_40337_sp [endoplasmic reticulum]

10462. KLMA_40337_OG_EROG_Pmt2p_Pmt5p_Pmt1p_Pmt6p_Pmt4p_Pmt3p_complex ER O-glycosylation (KLMA_40337_OG_EROG_sec_Pmt2p_Pmt5p_Pmt1p_Pmt6p_Pmt4p_Pmt3p_complex)
   dolichyl D-mannosyl phosphate [endoplasmic reticulum] + KLMA_40337 [endoplasmic reticulum] → dolichyl phosphate[endoplasmic reticulum] + KLMA_40337_OG_M1 [endoplasmic reticulum]

10463. KLMA_40337_OG_M1_ERNG_NG_OSTC_complex ER N-glycosylation (KLMA_40337_ERNG_NG_sec_OSTC_complex)
   2 Glucose(3)Mannose(9)GlucoseNAc(2)-PP-dolichol [endoplasmic reticulum] + KLMA_40337_OG_M1 [endoplasmic reticulum] → 2 dolichyl phosphate[endoplasmic reticulum] + KLMA_40337_OG_M1_G3M9 [endoplasmic reticulum]

10464. KLMA_40337_export sp to cytosol (KLMA_40337_export_sp_to_c)
   KLMA_40337_sp [endoplasmic reticulum] → KLMA 40337 sp [cytoplasm]

10465. KLMA_40337_OG_M1_M9_Survaliancecplx formation of misfoled protein_Yos9p_Hrd1p_Hrd3p (KLMA_40337_ERADL_sec_Sbh1p_Sss1p_Ssh1p_Cdc48p_Ubx2p_Ufd1p_Npl4p_complex)
   8 Ubiquitin for Transfer [cytoplasm] + KLMA_40337_OG_M1_M9_misf_G5 [endoplasmic reticulum] → 8 Ubiquitin [cytoplasm] + KLMA 40337 OG M1 M9 misf G6 [cytoplasm]

10466. KLMA 40337 OG M1 M9 ERAD sec Dsk2p Rad23p Png1p Uba1p complex (KLMA_40337_ERAD7A_sec_Dsk2p_Rad23p_Png1p_Uba1p_complex)
   KLMA 40337 OG M1 M9 misf G6 [cytoplasm] → 4 N-acetyl-alpha-D-glucosamine 1-phosphate [cytoplasm] + 15 D-mannose [endoplasmic reticulum] + KLMA 40337 misfolding [cytoplasm]

10467. KLMA 40337 OG M1 M8 GNG G4 GOG G2 mature LDSV Arf1p Sec3p Sec5p Sec6p Sec8p Sec10p Sec15p Exo70p Exo84p Sec4p Chc1p Clc1p (KLMA_40337_LDSV_sec_Arf1p_Sec3p_Sec5p_Sec6p_Sec8p_Sec10p_Sec15p_Exo70p_Exo84p_Sec4p_Chc1p_Clc1p_complex)
   H2O [cytoplasm] + GTP [cytoplasm] + KLMA 40337 OG M1 M8 GNG G4 GOG G2 mature[Golgi] [Golgi] → H+ [cytoplasm] + phosphate [cytoplasm] + GDP [cytoplasm] + KLMA_40337_folding [cell envelope]

10468. r_1696_complex_formation
   KLMA_40337_folding [cell envelope] → r 1696 complex [cytoplasm]

10469. KLMA_40343 Signal peptidase (KLMA_40343_co_translation_TC_sec_SPC_complex)
   H2O [cytoplasm] + KLMA 40343 translocate 3 [cytoplasm] → KLMA_40343 [endoplasmic reticulum] + KLMA_40343_sp [endoplasmic reticulum]

10470. KLMA_40343_OG_EROG_Pmt2p_Pmt5p_Pmt1p_Pmt6p_Pmt4p_Pmt3p_complex ER O-glycosylation (KLMA_40343_OG_EROG_sec_Pmt2p_Pmt5p_Pmt1p_Pmt6p_Pmt4p_Pmt3p_complex)
   2 dolichyl D-mannosyl phosphate [endoplasmic reticulum] + KLMA_40343 [endoplasmic reticulum] → 2 dolichyl phosphate[endoplasmic reticulum] + KLMA_40343_OG_M1 [endoplasmic reticulum]

10471. KLMA_40343_OG_M1_ERNG_NG_OSTC_complex ER N-glycosylation (KLMA_40343_ERNG_NG_sec_OSTC_complex)
   4 Glucose(3)Mannose(9)GlucoseNAc(2)-PP-dolichol [endoplasmic reticulum] + KLMA_40343_OG_M1 [endoplasmic reticulum] → 4 dolichyl phosphate[endoplasmic reticulum] + KLMA_40343_OG_M1_G3M9 [endoplasmic reticulum]

10472. KLMA_40343_export sp to cytosol (KLMA_40343_export_sp_to_c)
   KLMA_40343_sp [endoplasmic reticulum] → KLMA 40343 sp [cytoplasm]

10473. KLMA_40343_OG_M1_M9_Survaliancecplx formation of misfoled protein_Yos9p_Hrd1p_Hrd3p (KLMA_40343_ERADL_sec_Sbh1p_Sss1p_Ssh1p_Cdc48p_Ubx2p_Ufd1p_Npl4p_complex)
   8 Ubiquitin for Transfer [cytoplasm] + KLMA_40343_OG_M1_M9_misf_G5 [endoplasmic reticulum] → 8 Ubiquitin [cytoplasm] + KLMA 40343 OG M1 M9 misf G6 [cytoplasm]

10474. KLMA 40343 OG M1 M9 ERAD sec Dsk2p Rad23p Png1p Uba1p complex (KLMA_40343_ERAD7A_sec_Dsk2p_Rad23p_Png1p_Uba1p_complex)
   KLMA 40343 OG M1 M9 misf G6 [cytoplasm] → 8 N-acetyl-alpha-D-glucosamine 1-phosphate [cytoplasm] + 30 D-mannose [endoplasmic reticulum] + KLMA 40343 misfolding [cytoplasm]

10475. KLMA 40343 OG M1 M8 GNG G4 GOG G2 mature GLER COPI formation Arf1p Gea1p Gea2p Rer1p Erd2p Cop1p Sec26p Sec27p Sec21p Ret2p Sec28p Ret3p (KLMA_40343_GLER_COPI_formation_sec_Arf1p_Gea1p_Gea2p_Rer1p_Erd2p_Cop1p_Sec26p_Sec27p_Sec21p_Ret2p_Sec28p_Ret3p_complex)
   2 H2O [cytoplasm] + 2 GTP [cytoplasm] + KLMA 40343 OG M1 M8 GNG G4 GOG G2 mature[Golgi] [Golgi] → 2 H+ [cytoplasm] + 2 phosphate [cytoplasm] + 2 GDP [cytoplasm] + KLMA 40343 OG M1 M8 GNG G4 GOG G2 mature COPI G1 [cytoplasm]

10476. KLMA 40343 OG M1 M8 GNG G4 GOG G2 mature GLER COPI uncoating and fission Rer1p Ret2p Cop1p Sec27p Sec21p Bet1p (KLMA_40343_GLER_COPI_uncoating_and_fission_sec_Rer1p_Ret2p_Cop1p_Sec27p_Sec21p_Bet1p_complex)
   KLMA 40343 OG M1 M8 GNG G4 GOG G2 mature COPI G1 [cytoplasm] → KLMA_40343_mature [endoplasmic reticulum]

10477. Importing KLMA_40344 into n (KLMA_40344_importing_n)
   KLMA 40344 peptide [cytoplasm] → KLMA 40344 peptide [nucleus]

10478. export KLMA_40344 subunit from n (KLMA_40344_subunit_export_n)
   KLMA 40344 subunit [nucleus] → KLMA 40344 subunit [cytoplasm]

10479. KLMA_40359 Signal peptidase (KLMA_40359_co_translation_TC_sec_SPC_complex)
   H2O [cytoplasm] + KLMA 40359 translocate 3 [cytoplasm] → KLMA_40359 [endoplasmic reticulum] + KLMA_40359_sp [endoplasmic reticulum]

10480. KLMA_40359_OG_EROG_Pmt2p_Pmt5p_Pmt1p_Pmt6p_Pmt4p_Pmt3p_complex ER O-glycosylation (KLMA_40359_OG_EROG_sec_Pmt2p_Pmt5p_Pmt1p_Pmt6p_Pmt4p_Pmt3p_complex)
   dolichyl D-mannosyl phosphate [endoplasmic reticulum] + KLMA_40359 [endoplasmic reticulum] → dolichyl phosphate[endoplasmic reticulum] + KLMA_40359_OG_M1 [endoplasmic reticulum]

10481. KLMA_40359_OG_M1_ERNG_NG_OSTC_complex ER N-glycosylation (KLMA_40359_ERNG_NG_sec_OSTC_complex)
   2 Glucose(3)Mannose(9)GlucoseNAc(2)-PP-dolichol [endoplasmic reticulum] + KLMA_40359_OG_M1 [endoplasmic reticulum] → 2 dolichyl phosphate[endoplasmic reticulum] + KLMA_40359_OG_M1_G3M9 [endoplasmic reticulum]

10482. KLMA_40359_export sp to cytosol (KLMA_40359_export_sp_to_c)
   KLMA_40359_sp [endoplasmic reticulum] → KLMA 40359 sp [cytoplasm]

10483. KLMA_40359_OG_M1_M9_Survaliancecplx formation of misfoled protein_Yos9p_Hrd1p_Hrd3p (KLMA_40359_ERADL_sec_Sbh1p_Sss1p_Ssh1p_Cdc48p_Ubx2p_Ufd1p_Npl4p_complex)
   8 Ubiquitin for Transfer [cytoplasm] + KLMA_40359_OG_M1_M9_misf_G5 [endoplasmic reticulum] → 8 Ubiquitin [cytoplasm] + KLMA 40359 OG M1 M9 misf G6 [cytoplasm]

10484. KLMA 40359 OG M1 M9 ERAD sec Dsk2p Rad23p Png1p Uba1p complex (KLMA_40359_ERAD7A_sec_Dsk2p_Rad23p_Png1p_Uba1p_complex)
   KLMA 40359 OG M1 M9 misf G6 [cytoplasm] → 4 N-acetyl-alpha-D-glucosamine 1-phosphate [cytoplasm] + 15 D-mannose [endoplasmic reticulum] + KLMA 40359 misfolding [cytoplasm]

10485. KLMA 40359 OG M1 M8 GNG G4 GOG G2 mature HDSVI Arf1p Pep12p Swa2p Chc1p Clc1p Apl4p Apl2p Apm1p Aps1p (KLMA_40359_HDSVI_sec_Arf1p_Pep12p_Swa2p_Chc1p_Clc1p_Apl4p_Apl2p_Apm1p_Aps1p_complex)
   H2O [cytoplasm] + GTP [cytoplasm] + KLMA 40359 OG M1 M8 GNG G4 GOG G2 mature[Golgi] [Golgi] → H+ [cytoplasm] + phosphate [cytoplasm] + GDP [cytoplasm] + KLMA_40359_OG_M1_M8_GNG_G4_GOG_G2_mature [cell envelope]

10486. KLMA 40359 OG M1 M8 GNG G4 GOG G2 mature HDSVII Vps1p Chc1p Clc1p (KLMA_40359_HDSVII_sec_Vps1p_Chc1p_Clc1p_complex)
   H2O [cytoplasm] + GTP [cytoplasm] + KLMA_40359_OG_M1_M8_GNG_G4_GOG_G2_mature [cell envelope] → H+ [cytoplasm] + phosphate [cytoplasm] + GDP [cytoplasm] + KLMA 40359 folding [extracellular]

10487. r_0744_1_complex_formation
   KLMA 40359 folding [extracellular] → r 0744 1 complex [cytoplasm]

10488. KLMA_40361 Signal peptidase (KLMA_40361_co_translation_TC_sec_SPC_complex)
   H2O [cytoplasm] + KLMA 40361 translocate 3 [cytoplasm] → KLMA_40361 [endoplasmic reticulum] + KLMA_40361_sp [endoplasmic reticulum]

10489. KLMA_40361_OG_EROG_Pmt2p_Pmt5p_Pmt1p_Pmt6p_Pmt4p_Pmt3p_complex ER O-glycosylation (KLMA_40361_OG_EROG_sec_Pmt2p_Pmt5p_Pmt1p_Pmt6p_Pmt4p_Pmt3p_complex)
   dolichyl D-mannosyl phosphate [endoplasmic reticulum] + KLMA_40361 [endoplasmic reticulum] → dolichyl phosphate[endoplasmic reticulum] + KLMA_40361_OG_M1 [endoplasmic reticulum]

10490. KLMA_40361_export sp to cytosol (KLMA_40361_export_sp_to_c)
   KLMA_40361_sp [endoplasmic reticulum] → KLMA 40361 sp [cytoplasm]

10491. KLMA_40361_OG_M1_Survaliancecplx formation of misfoled protein_Yos9p_Hrd1p_Hrd3p (KLMA_40361_ERADL_sec_Sbh1p_Sss1p_Ssh1p_Cdc48p_Ubx2p_Ufd1p_Npl4p_complex)
   8 Ubiquitin for Transfer [cytoplasm] + KLMA_40361_OG_M1_misf_G5 [endoplasmic reticulum] → 8 Ubiquitin [cytoplasm] + KLMA 40361 OG M1 misf G6 [cytoplasm]

10492. KLMA 40361 OG M1 ERAD sec Dsk2p Rad23p Png1p Uba1p complex (KLMA_40361_ERAD7B_sec_Dsk2p_Rad23p_Png1p_Uba1p_complex)
   KLMA 40361 OG M1 misf G6 [cytoplasm] → D-mannose [endoplasmic reticulum] + KLMA 40361 misfolding [cytoplasm]

10493. KLMA 40361 OG M1 GOG G2 mature LDSV Arf1p Sec3p Sec5p Sec6p Sec8p Sec10p Sec15p Exo70p Exo84p Sec4p Chc1p Clc1p (KLMA_40361_LDSV_sec_Arf1p_Sec3p_Sec5p_Sec6p_Sec8p_Sec10p_Sec15p_Exo70p_Exo84p_Sec4p_Chc1p_Clc1p_complex)
   H2O [cytoplasm] + GTP [cytoplasm] + KLMA 40361 OG M1 GOG G2 mature[Golgi] [Golgi] → H+ [cytoplasm] + phosphate [cytoplasm] + GDP [cytoplasm] + KLMA_40361_folding [cell envelope]

10494. r_1631_5_fwd_complex_formation
   KLMA_40361_folding [cell envelope] → r 1631 5 fwd complex [cytoplasm]

10495. r_1631_5_rvs_complex_formation
   KLMA_40361_folding [cell envelope] → r 1631 5 rvs complex [cytoplasm]

10496. KLMA_40368_Post_translation_PSTA_sec_BIP_NEFS_complex
   9 ATP [cytoplasm] + 9 H2O [cytoplasm] + KLMA 40368 translocate 3 [cytoplasm] → 9 H+ [cytoplasm] + 9 ADP [cytoplasm] + 9 phosphate [cytoplasm] + KLMA_40368 [endoplasmic reticulum]

10497. KLMA_40368_DSB_OG_M1_M9_Survaliancecplx formation of misfoled protein_Yos9p_Hrd1p_Hrd3p (KLMA_40368_ERADL_sec_Sbh1p_Sss1p_Ssh1p_Cdc48p_Ubx2p_Ufd1p_Npl4p_complex)
   8 Ubiquitin for Transfer [cytoplasm] + KLMA_40368_DSB_OG_M1_M9_misf_G5 [endoplasmic reticulum] → 8 Ubiquitin [cytoplasm] + KLMA 40368 DSB OG M1 M9 misf G6 [cytoplasm]

10498. KLMA 40368 DSB OG M1 M9 ERAD sec Dsk2p Rad23p Png1p Uba1p complex (KLMA_40368_ERAD7A_sec_Dsk2p_Rad23p_Png1p_Uba1p_complex)
   KLMA 40368 DSB OG M1 M9 misf G6 [cytoplasm] → 2 N-acetyl-alpha-D-glucosamine 1-phosphate [cytoplasm] + 8 D-mannose [endoplasmic reticulum] + KLMA 40368 misfolding [cytoplasm]

10499. KLMA 40368 DSB OG M1 M8 GNG G4 GOG G2 mature transportFromGolgiToOthercompartment (KLMA_40368_transportFromGolgiToOthercompartment)
   KLMA 40368 DSB OG M1 M8 GNG G4 GOG G2 mature[Golgi] [Golgi] → KLMA 40368 folding [peroxisome]

10500. r_0716_fwd_complex_formation
   KLMA 40368 folding [peroxisome] → r 0716 fwd complex [cytoplasm]

10501. r_0716_rvs_complex_formation
   KLMA 40368 folding [peroxisome] → r 0716 rvs complex [cytoplasm]

10502. KLMA_40391 Signal peptidase (KLMA_40391_co_translation_TC_sec_SPC_complex)
   H2O [cytoplasm] + KLMA 40391 translocate 3 [cytoplasm] → KLMA_40391 [endoplasmic reticulum] + KLMA_40391_sp [endoplasmic reticulum]

10503. KLMA_40391_ERNG_NG_OSTC_complex ER N-glycosylation (KLMA_40391_ERNG_NG_sec_OSTC_complex)
   3 Glucose(3)Mannose(9)GlucoseNAc(2)-PP-dolichol [endoplasmic reticulum] + KLMA_40391 [endoplasmic reticulum] → 3 dolichyl phosphate[endoplasmic reticulum] + KLMA_40391_G3M9 [endoplasmic reticulum]

10504. KLMA_40391_export sp to cytosol (KLMA_40391_export_sp_to_c)
   KLMA_40391_sp [endoplasmic reticulum] → KLMA 40391 sp [cytoplasm]

10505. KLMA_40391_M9_Survaliancecplx formation of misfoled protein_Yos9p_Hrd1p_Hrd3p (KLMA_40391_ERADL_sec_Sbh1p_Sss1p_Ssh1p_Cdc48p_Ubx2p_Ufd1p_Npl4p_complex)
   8 Ubiquitin for Transfer [cytoplasm] + KLMA_40391_M9_misf_G5 [endoplasmic reticulum] → 8 Ubiquitin [cytoplasm] + KLMA 40391 M9 misf G6 [cytoplasm]

10506. KLMA 40391 M9 ERAD sec Dsk2p Rad23p Png1p Uba1p complex (KLMA_40391_ERAD7A_sec_Dsk2p_Rad23p_Png1p_Uba1p_complex)
   KLMA 40391 M9 misf G6 [cytoplasm] → 6 N-acetyl-alpha-D-glucosamine 1-phosphate [cytoplasm] + 21 D-mannose [endoplasmic reticulum] + KLMA 40391 misfolding [cytoplasm]

10507. KLMA 40391 M8 GNG G4 mature transportFromGolgiToOthercompartment (KLMA_40391_transportFromGolgiToOthercompartment)
   KLMA 40391 M8 GNG G4 mature[Golgi] [Golgi] → KLMA 40391 folding [cytoplasm]

10508. Importing KLMA_40404 into m (KLMA_40404_importing_m)
   KLMA 40404 peptide [cytoplasm] → KLMA 40404 peptide [mitochondrion]

10509. export KLMA_40404 subunit from m (KLMA_40404_subunit_export_m)
   KLMA 40404 subunit [mitochondrion] → KLMA 40404 subunit [cytoplasm]

10510. KLMA_40417_Post_translation_PSTA_sec_BIP_NEFS_complex
   21 ATP [cytoplasm] + 21 H2O [cytoplasm] + KLMA 40417 translocate 3 [cytoplasm] → 21 H+ [cytoplasm] + 21 ADP [cytoplasm] + 21 phosphate [cytoplasm] + KLMA_40417 [endoplasmic reticulum]

10511. KLMA_40417_Survaliancecplx formation of misfoled protein_Yos9p_Hrd1p_Hrd3p (KLMA_40417_ERADL_sec_Sbh1p_Sss1p_Ssh1p_Cdc48p_Ubx2p_Ufd1p_Npl4p_complex)
   8 Ubiquitin for Transfer [cytoplasm] + KLMA_40417_misf_G5 [endoplasmic reticulum] → 8 Ubiquitin [cytoplasm] + KLMA 40417 misf G6 [cytoplasm]

10512. KLMA 40417 mature LDSV Arf1p Sec3p Sec5p Sec6p Sec8p Sec10p Sec15p Exo70p Exo84p Sec4p Chc1p Clc1p (KLMA_40417_LDSV_sec_Arf1p_Sec3p_Sec5p_Sec6p_Sec8p_Sec10p_Sec15p_Exo70p_Exo84p_Sec4p_Chc1p_Clc1p_complex)
   H2O [cytoplasm] + GTP [cytoplasm] + KLMA 40417 mature[Golgi] [Golgi] → H+ [cytoplasm] + phosphate [cytoplasm] + GDP [cytoplasm] + KLMA_40417_folding [cell envelope]

10513. r_0177_10_complex_formation
   KLMA_40417_folding [cell envelope] → r 0177 10 complex [cytoplasm]

10514. KLMA_40419_Post_translation_PSTA_sec_BIP_NEFS_complex
   8 ATP [cytoplasm] + 8 H2O [cytoplasm] + KLMA 40419 translocate 3 [cytoplasm] → 8 H+ [cytoplasm] + 8 ADP [cytoplasm] + 8 phosphate [cytoplasm] + KLMA_40419 [endoplasmic reticulum]

10515. KLMA_40419_Survaliancecplx formation of misfoled protein_Yos9p_Hrd1p_Hrd3p (KLMA_40419_ERADL_sec_Sbh1p_Sss1p_Ssh1p_Cdc48p_Ubx2p_Ufd1p_Npl4p_complex)
   8 Ubiquitin for Transfer [cytoplasm] + KLMA_40419_misf_G5 [endoplasmic reticulum] → 8 Ubiquitin [cytoplasm] + KLMA 40419 misf G6 [cytoplasm]

10516. KLMA 40419 mature LDSV Arf1p Sec3p Sec5p Sec6p Sec8p Sec10p Sec15p Exo70p Exo84p Sec4p Chc1p Clc1p (KLMA_40419_LDSV_sec_Arf1p_Sec3p_Sec5p_Sec6p_Sec8p_Sec10p_Sec15p_Exo70p_Exo84p_Sec4p_Chc1p_Clc1p_complex)
   H2O [cytoplasm] + GTP [cytoplasm] + KLMA 40419 mature[Golgi] [Golgi] → H+ [cytoplasm] + phosphate [cytoplasm] + GDP [cytoplasm] + KLMA_40419_folding [cell envelope]

10517. r_1328_complex_formation
   KLMA_40419_folding [cell envelope] → r 1328 complex [cytoplasm]

10518. r_1353_1_complex_formation
   KLMA_40419_folding [cell envelope] → r 1353 1 complex [cytoplasm]

10519. KLMA_40436 Signal peptidase (KLMA_40436_co_translation_TC_sec_SPC_complex)
   H2O [cytoplasm] + KLMA 40436 translocate 3 [cytoplasm] → KLMA_40436 [endoplasmic reticulum] + KLMA_40436_sp [endoplasmic reticulum]

10520. KLMA_40436_OG_EROG_Pmt2p_Pmt5p_Pmt1p_Pmt6p_Pmt4p_Pmt3p_complex ER O-glycosylation (KLMA_40436_OG_EROG_sec_Pmt2p_Pmt5p_Pmt1p_Pmt6p_Pmt4p_Pmt3p_complex)
   dolichyl D-mannosyl phosphate [endoplasmic reticulum] + KLMA_40436 [endoplasmic reticulum] → dolichyl phosphate[endoplasmic reticulum] + KLMA_40436_OG_M1 [endoplasmic reticulum]

10521. KLMA_40436_OG_M1_ERNG_NG_OSTC_complex ER N-glycosylation (KLMA_40436_ERNG_NG_sec_OSTC_complex)
   Glucose(3)Mannose(9)GlucoseNAc(2)-PP-dolichol [endoplasmic reticulum] + KLMA_40436_OG_M1 [endoplasmic reticulum] → dolichyl phosphate[endoplasmic reticulum] + KLMA_40436_OG_M1_G3M9 [endoplasmic reticulum]

10522. KLMA_40436_export sp to cytosol (KLMA_40436_export_sp_to_c)
   KLMA_40436_sp [endoplasmic reticulum] → KLMA 40436 sp [cytoplasm]

10523. KLMA_40436_OG_M1_M9_Survaliancecplx formation of misfoled protein_Yos9p_Hrd1p_Hrd3p (KLMA_40436_ERADL_sec_Sbh1p_Sss1p_Ssh1p_Cdc48p_Ubx2p_Ufd1p_Npl4p_complex)
   8 Ubiquitin for Transfer [cytoplasm] + KLMA_40436_OG_M1_M9_misf_G5 [endoplasmic reticulum] → 8 Ubiquitin [cytoplasm] + KLMA 40436 OG M1 M9 misf G6 [cytoplasm]

10524. KLMA 40436 OG M1 M9 ERAD sec Dsk2p Rad23p Png1p Uba1p complex (KLMA_40436_ERAD7A_sec_Dsk2p_Rad23p_Png1p_Uba1p_complex)
   KLMA 40436 OG M1 M9 misf G6 [cytoplasm] → 2 N-acetyl-alpha-D-glucosamine 1-phosphate [cytoplasm] + 8 D-mannose [endoplasmic reticulum] + KLMA 40436 misfolding [cytoplasm]

10525. KLMA 40436 OG M1 M8 GNG G4 GOG G2 mature LDSV Arf1p Sec3p Sec5p Sec6p Sec8p Sec10p Sec15p Exo70p Exo84p Sec4p Chc1p Clc1p (KLMA_40436_LDSV_sec_Arf1p_Sec3p_Sec5p_Sec6p_Sec8p_Sec10p_Sec15p_Exo70p_Exo84p_Sec4p_Chc1p_Clc1p_complex)
   H2O [cytoplasm] + GTP [cytoplasm] + KLMA 40436 OG M1 M8 GNG G4 GOG G2 mature[Golgi] [Golgi] → H+ [cytoplasm] + phosphate [cytoplasm] + GDP [cytoplasm] + KLMA_40436_folding [cell envelope]

10526. r_0321_complex_formation
   KLMA_40436_folding [cell envelope] → r 0321 complex [cytoplasm]

10527. KLMA_40445 Signal peptidase (KLMA_40445_co_translation_TC_sec_SPC_complex)
   H2O [cytoplasm] + KLMA 40445 translocate 3 [cytoplasm] → KLMA_40445 [endoplasmic reticulum] + KLMA_40445_sp [endoplasmic reticulum]

10528. KLMA_40445_ERNG_NG_OSTC_complex ER N-glycosylation (KLMA_40445_ERNG_NG_sec_OSTC_complex)
   6 Glucose(3)Mannose(9)GlucoseNAc(2)-PP-dolichol [endoplasmic reticulum] + KLMA_40445 [endoplasmic reticulum] → 6 dolichyl phosphate[endoplasmic reticulum] + KLMA_40445_G3M9 [endoplasmic reticulum]

10529. KLMA_40445_export sp to cytosol (KLMA_40445_export_sp_to_c)
   KLMA_40445_sp [endoplasmic reticulum] → KLMA 40445 sp [cytoplasm]

10530. KLMA 40445 M9 ERADM sec Sbh1p Sss1p Ssh1p Cdc48p Ubx2p Ufd1p Npl4p complex (KLMA_40445_ERADM_sec_Sbh1p_Sss1p_Ssh1p_Cdc48p_Ubx2p_Ufd1p_Npl4p_complex)
   8 Ubiquitin for Transfer [cytoplasm] + KLMA_40445_M9_misf_G5 [endoplasmic reticulum] → 8 Ubiquitin [cytoplasm] + KLMA 40445 M9 misf G6 [cytoplasm]

10531. KLMA 40445 M9 ERAD sec Dsk2p Rad23p Png1p Uba1p complex (KLMA_40445_ERAD7A_sec_Dsk2p_Rad23p_Png1p_Uba1p_complex)
   KLMA 40445 M9 misf G6 [cytoplasm] → 12 N-acetyl-alpha-D-glucosamine 1-phosphate [cytoplasm] + 42 D-mannose [endoplasmic reticulum] + KLMA 40445 misfolding [cytoplasm]

10532. KLMA 40445 M8 GNG G4 mature GLER COPI formation Arf1p Gea1p Gea2p Rer1p Erd2p Cop1p Sec26p Sec27p Sec21p Ret2p Sec28p Ret3p (KLMA_40445_GLER_COPI_formation_sec_Arf1p_Gea1p_Gea2p_Rer1p_Erd2p_Cop1p_Sec26p_Sec27p_Sec21p_Ret2p_Sec28p_Ret3p_complex)
   2 H2O [cytoplasm] + 2 GTP [cytoplasm] + KLMA 40445 M8 GNG G4 mature[Golgi] [Golgi] → 2 H+ [cytoplasm] + 2 phosphate [cytoplasm] + 2 GDP [cytoplasm] + KLMA 40445 M8 GNG G4 mature COPI G1 [cytoplasm]

10533. KLMA 40445 M8 GNG G4 mature GLER COPI uncoating and fission Rer1p Ret2p Cop1p Sec27p Sec21p Bet1p (KLMA_40445_GLER_COPI_uncoating_and_fission_sec_Rer1p_Ret2p_Cop1p_Sec27p_Sec21p_Bet1p_complex)
   KLMA 40445 M8 GNG G4 mature COPI G1 [cytoplasm] → KLMA_40445_mature [endoplasmic reticulum]

10534. KLMA_40445_M8_GNG_G4_mature_GLER3_final demand (KLMA_40445_GLER3_Final_demand)
   KLMA_40445_mature [endoplasmic reticulum] → KLMA_40445_folding [endoplasmic reticulum membrane]

10535. r_1059_complex_formation
   KLMA_40445_folding [endoplasmic reticulum membrane] → r 1059 complex [cytoplasm]

10536. KLMA_40459 Signal peptidase (KLMA_40459_co_translation_TC_sec_SPC_complex)
   H2O [cytoplasm] + KLMA 40459 translocate 3 [cytoplasm] → KLMA_40459 [endoplasmic reticulum] + KLMA_40459_sp [endoplasmic reticulum]

10537. KLMA_40459_export sp to cytosol (KLMA_40459_export_sp_to_c)
   KLMA_40459_sp [endoplasmic reticulum] → KLMA 40459 sp [cytoplasm]

10538. KLMA_40459_ERADM_sec_Sbh1p_Sss1p_Ssh1p_Cdc48p_Ubx2p_Ufd1p_Npl4p_complex
   8 Ubiquitin for Transfer [cytoplasm] + KLMA_40459_misf_G5 [endoplasmic reticulum] → 8 Ubiquitin [cytoplasm] + KLMA 40459 misf G6 [cytoplasm]

10539. KLMA 40459 mature GLER COPI formation Arf1p Gea1p Gea2p Rer1p Erd2p Cop1p Sec26p Sec27p Sec21p Ret2p Sec28p Ret3p (KLMA_40459_GLER_COPI_formation_sec_Arf1p_Gea1p_Gea2p_Rer1p_Erd2p_Cop1p_Sec26p_Sec27p_Sec21p_Ret2p_Sec28p_Ret3p_complex)
   2 H2O [cytoplasm] + 2 GTP [cytoplasm] + KLMA 40459 mature[Golgi] [Golgi] → 2 H+ [cytoplasm] + 2 phosphate [cytoplasm] + 2 GDP [cytoplasm] + KLMA 40459 mature COPI G1 [cytoplasm]

10540. KLMA 40459 mature GLER COPI uncoating and fission Rer1p Ret2p Cop1p Sec27p Sec21p Bet1p (KLMA_40459_GLER_COPI_uncoating_and_fission_sec_Rer1p_Ret2p_Cop1p_Sec27p_Sec21p_Bet1p_complex)
   KLMA 40459 mature COPI G1 [cytoplasm] → KLMA_40459_mature [endoplasmic reticulum]

10541. KLMA_40459_mature_GLER3_final demand (KLMA_40459_GLER3_Final_demand)
   KLMA_40459_mature [endoplasmic reticulum] → KLMA_40459_folding [endoplasmic reticulum membrane]

10542. r_1223_20_complex_formation
   KLMA_40459_folding [endoplasmic reticulum membrane] → r 1223 20 complex [cytoplasm]

10543. r_1225_20_complex_formation
   KLMA_40459_folding [endoplasmic reticulum membrane] → r 1225 20 complex [cytoplasm]

10544. r_1227_19_complex_formation
   KLMA_40459_folding [endoplasmic reticulum membrane] → r 1227 19 complex [cytoplasm]

10545. r_1229_19_complex_formation
   KLMA_40459_folding [endoplasmic reticulum membrane] → r 1229 19 complex [cytoplasm]

10546. r_1231_19_complex_formation
   KLMA_40459_folding [endoplasmic reticulum membrane] → r 1231 19 complex [cytoplasm]

10547. r_1280_19_complex_formation
   KLMA_40459_folding [endoplasmic reticulum membrane] → r 1280 19 complex [cytoplasm]

10548. r_1287_19_complex_formation
   KLMA_40459_folding [endoplasmic reticulum membrane] → r 1287 19 complex [cytoplasm]

10549. r_1290_19_complex_formation
   KLMA_40459_folding [endoplasmic reticulum membrane] → r 1290 19 complex [cytoplasm]

10550. r_1300_18_complex_formation
   KLMA_40459_folding [endoplasmic reticulum membrane] → r 1300 18 complex [cytoplasm]

10551. r_1302_19_complex_formation
   KLMA_40459_folding [endoplasmic reticulum membrane] → r 1302 19 complex [cytoplasm]

10552. KLMA_40467 Signal peptidase (KLMA_40467_co_translation_TC_sec_SPC_complex)
   H2O [cytoplasm] + KLMA 40467 translocate 3 [cytoplasm] → KLMA_40467 [endoplasmic reticulum] + KLMA_40467_sp [endoplasmic reticulum]

10553. KLMA_40467_export sp to cytosol (KLMA_40467_export_sp_to_c)
   KLMA_40467_sp [endoplasmic reticulum] → KLMA 40467 sp [cytoplasm]

10554. KLMA_40467_Survaliancecplx formation of misfoled protein_Yos9p_Hrd1p_Hrd3p (KLMA_40467_ERADL_sec_Sbh1p_Sss1p_Ssh1p_Cdc48p_Ubx2p_Ufd1p_Npl4p_complex)
   8 Ubiquitin for Transfer [cytoplasm] + KLMA_40467_misf_G5 [endoplasmic reticulum] → 8 Ubiquitin [cytoplasm] + KLMA 40467 misf G6 [cytoplasm]

10555. KLMA 40467 mature transportFromGolgiToOthercompartment (KLMA_40467_transportFromGolgiToOthercompartment)
   KLMA 40467 mature[Golgi] [Golgi] → KLMA 40467 folding [mitochondrion]

10556. r_0175_7_complex_formation
   KLMA 40467 folding [mitochondrion] → r 0175 7 complex [cytoplasm]

10557. KLMA_40468 Signal peptidase (KLMA_40468_co_translation_TC_sec_SPC_complex)
   H2O [cytoplasm] + KLMA 40468 translocate 3 [cytoplasm] → KLMA_40468 [endoplasmic reticulum] + KLMA_40468_sp [endoplasmic reticulum]

10558. KLMA_40468_export sp to cytosol (KLMA_40468_export_sp_to_c)
   KLMA_40468_sp [endoplasmic reticulum] → KLMA 40468 sp [cytoplasm]

10559. KLMA_40468_Survaliancecplx formation of misfoled protein_Yos9p_Hrd1p_Hrd3p (KLMA_40468_ERADL_sec_Sbh1p_Sss1p_Ssh1p_Cdc48p_Ubx2p_Ufd1p_Npl4p_complex)
   8 Ubiquitin for Transfer [cytoplasm] + KLMA_40468_misf_G5 [endoplasmic reticulum] → 8 Ubiquitin [cytoplasm] + KLMA 40468 misf G6 [cytoplasm]

10560. KLMA 40468 mature LDSV Arf1p Sec3p Sec5p Sec6p Sec8p Sec10p Sec15p Exo70p Exo84p Sec4p Chc1p Clc1p (KLMA_40468_LDSV_sec_Arf1p_Sec3p_Sec5p_Sec6p_Sec8p_Sec10p_Sec15p_Exo70p_Exo84p_Sec4p_Chc1p_Clc1p_complex)
   H2O [cytoplasm] + GTP [cytoplasm] + KLMA 40468 mature[Golgi] [Golgi] → H+ [cytoplasm] + phosphate [cytoplasm] + GDP [cytoplasm] + KLMA_40468_folding [cell envelope]

10561. r_0175_6_complex_formation
   KLMA_40468_folding [cell envelope] → r 0175 6 complex [cytoplasm]

10562. Importing KLMA_40470 into m (KLMA_40470_importing_m)
   KLMA 40470 peptide [cytoplasm] → KLMA 40470 peptide [mitochondrion]

10563. export KLMA_40470 subunit from m (KLMA_40470_subunit_export_m)
   KLMA 40470 subunit [mitochondrion] → KLMA 40470 subunit [cytoplasm]

10564. KLMA_40471 Signal peptidase (KLMA_40471_co_translation_TC_sec_SPC_complex)
   H2O [cytoplasm] + KLMA 40471 translocate 3 [cytoplasm] → KLMA_40471 [endoplasmic reticulum] + KLMA_40471_sp [endoplasmic reticulum]